serine biosynthesis in an organism or community that the file does not name
Subsystem of Oxford Tomato Core Model (corihart/Thesis_code), a genome-scale metabolic model of an organism or community that the file does not name. It holds 6 reactions.

1. PGLYCDEHYDROG-RXN:Phosphoglycerate dehydrogenase, EC 1.1.1.95
   NAD + G3P <-> H+ + 3-P-HYDROXYPYRUVATE + NADH  (p_00)

2. PSERTRANSAM-RXN:Phosphoserine aminotransferase, EC 2.6.1.52
   3-P-HYDROXYPYRUVATE + GLT <-> 3-P-SERINE + 2-KETOGLUTARATE  (p_00)

3. RXN0-5114:NIL, EC 3.1.3.3
   3-P-SERINE + H2O -> SER + Pi  (p_00)

4. PGLYCDEHYDROG-RXN:Phosphoglycerate dehydrogenase, EC 1.1.1.95
   NAD + G3P <-> 3-P-HYDROXYPYRUVATE + H+ + NADH  (p_12)

5. PSERTRANSAM-RXN:Phosphoserine aminotransferase, EC 2.6.1.52
   3-P-HYDROXYPYRUVATE + GLT <-> 3-P-SERINE + 2-KETOGLUTARATE  (p_12)

6. RXN0-5114:NIL, EC 3.1.3.3
   3-P-SERINE + H2O -> SER + Pi  (p_12)